A KEGG organism pathway
Organism: Halosquirtibacter laminarini (Prokaryotes > Bacteria > Bacteroidota > Halosquirtibacter)
Genes are placed on KEGG's reference pathway by orthology. The organism may not use every step.
Only part of this genome's gene assignments is listed here.

[Reaction sequence 1 (genes listed for only part of it)]
Step 1: Acetyl-[acyl-carrier protein] + Malonyl-[acyl-carrier protein] => Acetoacetyl-[acp]. Acetyl-[acyl-carrier protein] + Malonyl-[acyl-carrier protein] <=> Acetoacetyl-[acp] + CO2 + Acyl-carrier protein (R04355, EC 2.3.1.179). Catalysed by 3-oxoacyl-[acyl-carrier-protein] synthase II: fabF (K4L44_17275).
Step 2: Acetoacetyl-[acp] => (3R)-3-Hydroxybutanoyl-[acyl-carrier protein]. (3R)-3-Hydroxybutanoyl-[acyl-carrier protein] + NADP+ <=> Acetoacetyl-[acp] + NADPH + H+ (R04533, EC 1.1.1.100). Catalysed by 3-oxoacyl-[acyl-carrier protein] reductase: fabG (K4L44_04725).
Step 3: (3R)-3-Hydroxybutanoyl-[acyl-carrier protein] => But-2-enoyl-[acyl-carrier protein]. Reaction R04428.
Step 4: But-2-enoyl-[acyl-carrier protein] => Butyryl-[acp]. Reaction R04429 or R04430.
Step 5: Butyryl-[acp] + Malonyl-[acyl-carrier protein] => 3-Oxohexanoyl-[acp]. Butyryl-[acp] + Malonyl-[acyl-carrier protein] <=> 3-Oxohexanoyl-[acp] + CO2 + Acyl-carrier protein (R04952, EC 2.3.1.179). Catalysed by 3-oxoacyl-[acyl-carrier-protein] synthase II: fabF.
Step 6: 3-Oxohexanoyl-[acp] => (3R)-3-Hydroxyhexanoyl-[acyl-carrier protein]. (3R)-3-Hydroxyhexanoyl-[acyl-carrier protein] + NADP+ <=> 3-Oxohexanoyl-[acp] + NADPH + H+ (R04953, EC 1.1.1.100). Catalysed by 3-oxoacyl-[acyl-carrier protein] reductase: fabG.
Step 7: (3R)-3-Hydroxyhexanoyl-[acyl-carrier protein] => trans-Hex-2-enoyl-[acp]. Reaction R04954.
Step 8: trans-Hex-2-enoyl-[acp] => Hexanoyl-[acp]. Reaction R04955 or R04956.
Step 9: Hexanoyl-[acp] + Malonyl-[acyl-carrier protein] => 3-Oxooctanoyl-[acp]. Hexanoyl-[acp] + Malonyl-[acyl-carrier protein] <=> 3-Oxooctanoyl-[acp] + CO2 + Acyl-carrier protein (R04957, EC 2.3.1.179). Catalysed by 3-oxoacyl-[acyl-carrier-protein] synthase II: fabF.
Step 10: 3-Oxooctanoyl-[acp] => (3R)-3-Hydroxyoctanoyl-[acyl-carrier protein]. (3R)-3-Hydroxyoctanoyl-[acyl-carrier protein] + NADP+ <=> 3-Oxooctanoyl-[acp] + NADPH + H+ (R04536, EC 1.1.1.100). Catalysed by 3-oxoacyl-[acyl-carrier protein] reductase: fabG.
Step 11: (3R)-3-Hydroxyoctanoyl-[acyl-carrier protein] => trans-Oct-2-enoyl-[acp]. Reaction R04537.
Step 12: trans-Oct-2-enoyl-[acp] => Octanoyl-[acp]. Reaction R04958 or R04959.
Step 13: Octanoyl-[acp] + Malonyl-[acyl-carrier protein] => 3-Oxodecanoyl-[acp]. Octanoyl-[acp] + Malonyl-[acyl-carrier protein] <=> 3-Oxodecanoyl-[acp] + CO2 + Acyl-carrier protein (R04960, EC 2.3.1.179). Catalysed by 3-oxoacyl-[acyl-carrier-protein] synthase II: fabF.
Step 14: 3-Oxodecanoyl-[acp] => (3R)-3-Hydroxydecanoyl-[acyl-carrier protein]. (3R)-3-Hydroxydecanoyl-[acyl-carrier protein] + NADP+ <=> 3-Oxodecanoyl-[acp] + NADPH (R04534, EC 1.1.1.100). Catalysed by 3-oxoacyl-[acyl-carrier protein] reductase: fabG.
Step 15: (3R)-3-Hydroxydecanoyl-[acyl-carrier protein] => trans-Dec-2-enoyl-[acp]. Reaction R04535.
Step 16: trans-Dec-2-enoyl-[acp] => Decanoyl-[acp]. Reaction R04961 or R04962.
Step 17: Decanoyl-[acp] + Malonyl-[acyl-carrier protein] => 3-Oxododecanoyl-[acp]. Decanoyl-[acp] + Malonyl-[acyl-carrier protein] <=> 3-Oxododecanoyl-[acp] + CO2 + Acyl-carrier protein (R04963, EC 2.3.1.179). Catalysed by 3-oxoacyl-[acyl-carrier-protein] synthase II: fabF.
Step 18: 3-Oxododecanoyl-[acp] => (3R)-3-Hydroxydodecanoyl-[acyl-carrier protein]. (3R)-3-Hydroxydodecanoyl-[acyl-carrier protein] + NADP+ <=> 3-Oxododecanoyl-[acp] + NADPH + H+ (R04964, EC 1.1.1.100). Catalysed by 3-oxoacyl-[acyl-carrier protein] reductase: fabG.
Step 19: (3R)-3-Hydroxydodecanoyl-[acyl-carrier protein] => trans-Dodec-2-enoyl-[acp]. Reaction R04965.
Step 20: trans-Dodec-2-enoyl-[acp] => Dodecanoyl-[acyl-carrier protein]. Reaction R04724 or R04725.
Step 21: Dodecanoyl-[acyl-carrier protein] + Malonyl-[acyl-carrier protein] => 3-Oxotetradecanoyl-[acp]. Dodecanoyl-[acyl-carrier protein] + Malonyl-[acyl-carrier protein] <=> 3-Oxotetradecanoyl-[acp] + CO2 + Acyl-carrier protein (R04726, EC 2.3.1.179). Catalysed by 3-oxoacyl-[acyl-carrier-protein] synthase II: fabF.
Step 22: 3-Oxotetradecanoyl-[acp] => (3R)-3-Hydroxytetradecanoyl-[acyl-carrier protein]. (3R)-3-Hydroxytetradecanoyl-[acyl-carrier protein] + NADP+ <=> 3-Oxotetradecanoyl-[acp] + NADPH + H+ (R04566, EC 1.1.1.100). Catalysed by 3-oxoacyl-[acyl-carrier protein] reductase: fabG.
Step 23: (3R)-3-Hydroxytetradecanoyl-[acyl-carrier protein] => trans-Tetradec-2-enoyl-[acp]. Reaction R04568.
Step 24: trans-Tetradec-2-enoyl-[acp] => Tetradecanoyl-[acp]. Reaction R04966 or R04967.
Step 25: Tetradecanoyl-[acp] + Malonyl-[acyl-carrier protein] => 3-Oxohexadecanoyl-[acp]. Tetradecanoyl-[acp] + Malonyl-[acyl-carrier protein] <=> 3-Oxohexadecanoyl-[acp] + CO2 + Acyl-carrier protein (R04968, EC 2.3.1.179). Catalysed by 3-oxoacyl-[acyl-carrier-protein] synthase II: fabF.
Step 26: 3-Oxohexadecanoyl-[acp] => (3R)-3-Hydroxypalmitoyl-[acyl-carrier protein]. (3R)-3-Hydroxypalmitoyl-[acyl-carrier protein] + NADP+ <=> 3-Oxohexadecanoyl-[acp] + NADPH + H+ (R04543, EC 1.1.1.100). Catalysed by 3-oxoacyl-[acyl-carrier protein] reductase: fabG.
Step 27: (3R)-3-Hydroxypalmitoyl-[acyl-carrier protein] => trans-Hexadec-2-enoyl-[acp]. Reaction R04544.
Step 28: trans-Hexadec-2-enoyl-[acp] => Hexadecanoyl-[acp]. Reaction R04969 or R04970.

[Further reactions]
Malonyl-CoA => Malonyl-[acyl-carrier protein]. Malonyl-CoA + Acyl-carrier protein <=> CoA + Malonyl-[acyl-carrier protein] (R01626, EC 2.3.1.39). Catalysed by [acyl-carrier-protein] S-malonyltransferase: fabD (K4L44_10245).
Hexadecanoic acid => Palmitoyl-CoA. ATP + Hexadecanoic acid + CoA <=> AMP + Palmitoyl-CoA + Diphosphate (R01280, EC 6.2.1.3). Catalysed by long-chain-fatty-acid---CoA ligase: K4L44_01050.
Hexadecanoyl-[acp] => 3-Oxostearoyl-[acp]. Hexadecanoyl-[acp] + Malonyl-[acyl-carrier protein] <=> 3-Oxostearoyl-[acp] + Acyl-carrier protein + CO2 (R07762, EC 2.3.1.179). Catalysed by 3-oxoacyl-[acyl-carrier-protein] synthase II: fabF.
3-Oxostearoyl-[acp] => (3R)-3-Hydroxyoctadecanoyl-[acyl-carrier protein]. 3-Oxostearoyl-[acp] + NADPH + H+ <=> (3R)-3-Hydroxyoctadecanoyl-[acyl-carrier protein] + NADP+ (R07763, EC 1.1.1.100). Catalysed by 3-oxoacyl-[acyl-carrier protein] reductase: fabG.

This pathway is Fatty acid metabolism - Halosquirtibacter laminarini.
KEGG pathway hlam01212
Class: Pathway map

[Modules complete in this genome]
beta-Oxidation, acyl-CoA synthesis (M00086)
Fatty acid biosynthesis, elongation (M00083)
